Pathway: Peroxisome - Salmonella enterica subsp. enterica serovar Pullorum
KEGG pathway seep04146
Organism: Salmonella enterica subsp. enterica serovar Pullorum (Prokaryotes > Bacteria > Enterobacteria > Salmonella)
The steps and any description are KEGG's general ones. This genome's genes are matched to them by orthology.
Class: Cellular Processes > Transport and catabolism

Peroxisomes are essential organelles that play a key role in redox signalling and lipid homeostasis. They contribute to many crucial metabolic processes such as fatty acid oxidation, biosynthesis of ether lipids and free radical detoxification. The biogenesis of peroxisomes starts with the early peroxins PEX3, PEX16 and PEX19 and proceeds via several steps. The import of membrane proteins into peroxisomes needs PEX19 for recognition, targeting and insertion via docking at PEX3. Matrix proteins in the cytosol are recognized by peroxisomal targeting signals (PTS) and transported to the docking complex at the peroxisomal membrane. Peroxisomes' deficiencies lead to severe and often fatal inherited peroxisomal disorders (PD). PDs are usually classified in two groups. The first group is disorders of peroxisome biogenesis which include Zellweger syndrome, and the second group is single peroxisomal enzyme deficiencies.

## Genes
  I137_07385: long-chain fatty acid--CoA ligase [K01897; EC 6.2.1.3]
  nudC (I137_16335): NADH pyrophosphatase [K03426; EC 3.6.1.22]
  I137_04780: isocitrate dehydrogenase [K00031; EC 1.1.1.42]
  katE (I137_05215): hydroperoxidase II [K03781; EC 1.11.1.6]
  I137_05805: superoxide dismutase [K04565; EC 1.15.1.1]
  I137_07730: superoxide dismutase [K04565; EC 1.15.1.1]
  I137_05765: superoxide dismutase [K04564; EC 1.15.1.1]
  I137_17340: superoxide dismutase [K04564; EC 1.15.1.1]
